ecModel (SysBioChalmers/EnzymeConstrained_humanModels): Pantothenate and CoA biosynthesis
Organism: Homo sapiens
47 reactions and 11 genes.

1. (No1)
   apo-[ACP] [cytosol] + CoA [cytosol] + 9.9206e-05 prot_Q9NRN7 [extracellular] => [ACP] [cytosol] + PAP [cytosol]
   Genes: AASDHPPT

2. (arm)
   ATP + pantetheine => pmet_HMR_4715  (mitochondria)
   Genes: PANK3 or PANK2 or PANK1 or PANK4

3. (No1)
   0.00013103 prot_Q9H999 [extracellular] + pmet_HMR_4715 [mitochondria] => ADP [mitochondria] + H+ [mitochondria] + phosphopantetheine [mitochondria]
   Genes: PANK3

4. (No1)
   ATP [mitochondria] + H+ [mitochondria] + phosphopantetheine [mitochondria] + 6.109e-05 prot_Q13057 [extracellular] => dephospho-CoA [mitochondria] + PPi [mitochondria]
   Genes: COASY

5. (No1)
   ATP [mitochondria] + dephospho-CoA [mitochondria] + 6.109e-05 prot_Q13057 [extracellular] => ADP [mitochondria] + CoA [mitochondria] + H+ [mitochondria]
   Genes: COASY

6. (No2)
   0.00013103 prot_Q9BZ23 [extracellular] + pmet_HMR_4715 [mitochondria] => ADP [mitochondria] + H+ [mitochondria] + phosphopantetheine [mitochondria]
   Genes: PANK2

7. (No3)
   0.00013103 prot_Q8TE04 [extracellular] + pmet_HMR_4715 [mitochondria] => ADP [mitochondria] + H+ [mitochondria] + phosphopantetheine [mitochondria]
   Genes: PANK1

8. (No4)
   0.00013103 prot_Q9NVE7 [extracellular] + pmet_HMR_4715 [mitochondria] => ADP [mitochondria] + H+ [mitochondria] + phosphopantetheine [mitochondria]
   Genes: PANK4

9. (arm)
   ATP + pantothenate => pmet_HMR_4718  (cytosol)
   Genes: PANK3 or PANK2 or PANK1 or PANK4

10. (No1)
   0.00013103 prot_Q9H999 [extracellular] + pmet_HMR_4718 [cytosol] => ADP [cytosol] + D-4-phosphopantothenate [cytosol] + H+ [cytosol]
   Genes: PANK3

11. (No1)
   CTP [cytosol] + cysteine [cytosol] + D-4-phosphopantothenate [cytosol] + 0.00052411 prot_Q9HAB8 [extracellular] => (R)-4-phosphopantothenoyl-cysteine [cytosol] + CMP [cytosol] + H+ [cytosol] + PPi [cytosol]
   Genes: PPCS

12. (No1)
   (R)-4-phosphopantothenoyl-cysteine [cytosol] + H+ [cytosol] + 9.5785e-05 prot_Q96CD2 [extracellular] => CO2 [cytosol] + phosphopantetheine [cytosol]
   Genes: PPCDC

13. (No1)
   ATP [cytosol] + H+ [cytosol] + phosphopantetheine [cytosol] + 6.109e-05 prot_Q13057 [extracellular] => dephospho-CoA [cytosol] + PPi [cytosol]
   Genes: COASY

14. (No1)
   ATP [cytosol] + dephospho-CoA [cytosol] + 6.109e-05 prot_Q13057 [extracellular] => ADP [cytosol] + CoA [cytosol] + H+ [cytosol]
   Genes: COASY

15. (No1)
   dephospho-CoA [cytosol] + H2O [cytosol] + 4.2735e-07 prot_P22413 [extracellular] => AMP [cytosol] + 2 H+ [cytosol] + phosphopantetheine [cytosol]
   Genes: ENPP1

16. (reversible) (No1)
   dephospho-CoA [cytosol] + PPi [cytosol] + 5.7238e-05 prot_Q13057 [extracellular] => ATP [cytosol] + H+ [cytosol] + phosphopantetheine [cytosol]
   Genes: COASY

17. (arm)
   (R)-4-phosphopantothenoyl-cysteine + ADP + H+ => pmet_HMR_4730  (cytosol)
   Genes: PANK3 or PANK2 or PANK1 or PANK4

18. (No1)
   1.0927 prot_Q9H999 [extracellular] + pmet_HMR_4730 [cytosol] => ATP [cytosol] + N-pantothenoylcysteine [cytosol]
   Genes: PANK3

19. (No1)
   H+ [cytosol] + N-pantothenoylcysteine [cytosol] + 2.1044e-05 prot_Q92947 [extracellular] => CO2 [cytosol] + pantetheine [cytosol]
   Genes: GCDH

20. (arm)
   ATP + pantetheine => pmet_HMR_4714  (cytosol)
   Genes: PANK3 or PANK2 or PANK1 or PANK4

21. (No1)
   pmet_HMR_4714 [cytosol] + 0.00013103 prot_Q9H999 [extracellular] => ADP [cytosol] + H+ [cytosol] + phosphopantetheine [cytosol]
   Genes: PANK3

22. (No2)
   pmet_HMR_4714 [cytosol] + 0.00013103 prot_Q9BZ23 [extracellular] => ADP [cytosol] + H+ [cytosol] + phosphopantetheine [cytosol]
   Genes: PANK2

23. (No3)
   pmet_HMR_4714 [cytosol] + 0.00013103 prot_Q8TE04 [extracellular] => ADP [cytosol] + H+ [cytosol] + phosphopantetheine [cytosol]
   Genes: PANK1

24. (No4)
   pmet_HMR_4714 [cytosol] + 0.00013103 prot_Q9NVE7 [extracellular] => ADP [cytosol] + H+ [cytosol] + phosphopantetheine [cytosol]
   Genes: PANK4

25. (reversible) (arm)
   ATP + N-pantothenoylcysteine => pmet_HMR_4730_REV  (cytosol)
   Genes: PANK3 or PANK2 or PANK1 or PANK4

26. (reversible) (No1)
   0.00013103 prot_Q9H999 [extracellular] + pmet_HMR_4730_REV [cytosol] => (R)-4-phosphopantothenoyl-cysteine [cytosol] + ADP [cytosol] + H+ [cytosol]
   Genes: PANK3

27. (reversible) (No2)
   0.00013103 prot_Q9BZ23 [extracellular] + pmet_HMR_4730_REV [cytosol] => (R)-4-phosphopantothenoyl-cysteine [cytosol] + ADP [cytosol] + H+ [cytosol]
   Genes: PANK2

28. (reversible) (No3)
   0.00013103 prot_Q8TE04 [extracellular] + pmet_HMR_4730_REV [cytosol] => (R)-4-phosphopantothenoyl-cysteine [cytosol] + ADP [cytosol] + H+ [cytosol]
   Genes: PANK1

29. (reversible) (No4)
   0.00013103 prot_Q9NVE7 [extracellular] + pmet_HMR_4730_REV [cytosol] => (R)-4-phosphopantothenoyl-cysteine [cytosol] + ADP [cytosol] + H+ [cytosol]
   Genes: PANK4

30. (No2)
   1.0927 prot_Q9BZ23 [extracellular] + pmet_HMR_4730 [cytosol] => ATP [cytosol] + N-pantothenoylcysteine [cytosol]
   Genes: PANK2

31. (No3)
   1.0927 prot_Q8TE04 [extracellular] + pmet_HMR_4730 [cytosol] => ATP [cytosol] + N-pantothenoylcysteine [cytosol]
   Genes: PANK1

32. (No4)
   1.0927 prot_Q9NVE7 [extracellular] + pmet_HMR_4730 [cytosol] => ATP [cytosol] + N-pantothenoylcysteine [cytosol]
   Genes: PANK4

33. (No2)
   0.00013103 prot_Q9BZ23 [extracellular] + pmet_HMR_4718 [cytosol] => ADP [cytosol] + D-4-phosphopantothenate [cytosol] + H+ [cytosol]
   Genes: PANK2

34. (No3)
   0.00013103 prot_Q8TE04 [extracellular] + pmet_HMR_4718 [cytosol] => ADP [cytosol] + D-4-phosphopantothenate [cytosol] + H+ [cytosol]
   Genes: PANK1

35. (No4)
   0.00013103 prot_Q9NVE7 [extracellular] + pmet_HMR_4718 [cytosol] => ADP [cytosol] + D-4-phosphopantothenate [cytosol] + H+ [cytosol]
   Genes: PANK4

36. (No1)
   CoA [lysosome] + H2O [lysosome] + 1.1574e-06 prot_P11117 [extracellular] => dephospho-CoA [lysosome] + Pi [lysosome]
   Genes: ACP2

37. (arm)
   (R)-4-phosphopantothenoyl-cysteine + ADP + H+ => pmet_HMR_4731  (mitochondria)
   Genes: PANK3 or PANK2 or PANK1 or PANK4

38. (No1)
   1.0927 prot_Q9H999 [extracellular] + pmet_HMR_4731 [mitochondria] => ATP [mitochondria] + N-pantothenoylcysteine [mitochondria]
   Genes: PANK3

39. (reversible) (arm)
   ATP + N-pantothenoylcysteine => pmet_HMR_4731_REV  (mitochondria)
   Genes: PANK3 or PANK2 or PANK1 or PANK4

40. (reversible) (No1)
   0.00013103 prot_Q9H999 [extracellular] + pmet_HMR_4731_REV [mitochondria] => (R)-4-phosphopantothenoyl-cysteine [mitochondria] + ADP [mitochondria] + H+ [mitochondria]
   Genes: PANK3

41. (No1)
   (R)-4-phosphopantothenoyl-cysteine [mitochondria] + H+ [mitochondria] + 9.5785e-05 prot_Q96CD2 [extracellular] => CO2 [mitochondria] + phosphopantetheine [mitochondria]
   Genes: PPCDC

42. (reversible) (No2)
   0.00013103 prot_Q9BZ23 [extracellular] + pmet_HMR_4731_REV [mitochondria] => (R)-4-phosphopantothenoyl-cysteine [mitochondria] + ADP [mitochondria] + H+ [mitochondria]
   Genes: PANK2

43. (reversible) (No3)
   0.00013103 prot_Q8TE04 [extracellular] + pmet_HMR_4731_REV [mitochondria] => (R)-4-phosphopantothenoyl-cysteine [mitochondria] + ADP [mitochondria] + H+ [mitochondria]
   Genes: PANK1

44. (reversible) (No4)
   0.00013103 prot_Q9NVE7 [extracellular] + pmet_HMR_4731_REV [mitochondria] => (R)-4-phosphopantothenoyl-cysteine [mitochondria] + ADP [mitochondria] + H+ [mitochondria]
   Genes: PANK4

45. (No2)
   1.0927 prot_Q9BZ23 [extracellular] + pmet_HMR_4731 [mitochondria] => ATP [mitochondria] + N-pantothenoylcysteine [mitochondria]
   Genes: PANK2

46. (No3)
   1.0927 prot_Q8TE04 [extracellular] + pmet_HMR_4731 [mitochondria] => ATP [mitochondria] + N-pantothenoylcysteine [mitochondria]
   Genes: PANK1

47. (No4)
   1.0927 prot_Q9NVE7 [extracellular] + pmet_HMR_4731 [mitochondria] => ATP [mitochondria] + N-pantothenoylcysteine [mitochondria]
   Genes: PANK4